Chloroalkane and chloroalkene degradation in Bifidobacterium longum (strain NCC 2705)
Subsystem of Path2Models BMID000000140459, a genome-scale metabolic model of Bifidobacterium longum (strain NCC 2705). It holds 5 reactions and 3 genes.
The model assigns no subsystems; reactions are grouped by the KEGG pathway of their KEGG reaction, so a group may be only a fragment of its pathway. Arrows are two-way because the pipeline did not curate directions.

- H(+) + NADH(2-) + trans-3-Chloroallyl aldehyde <=> 3-chloroprop-2-en-1-ol + NAD(+) in the intracellular. trans-3-Chloro-2-propene-1-ol:NAD+ oxidoreductase (EC 1.1.1.1), encoded by BL1090 or BL1575. KEGG R05233.
- H(+) + NADH(2-) + cis-3-Chloroallyl aldehyde <=> cis-3-chloroprop-2-en-1-ol + NAD(+) in the intracellular. cis-3-chloro-2-propene-1-ol:NAD+ oxidoreductase (EC 1.1.1.1), encoded by BL1090 or BL1575. KEGG R05234.
- 2 H(+) + NADH(2-) + chloroacetate <=> chloroacetaldehyde + H2O + NAD(+) in the intracellular. Chloroacetaldehyde:NAD+ oxidoreductase (EC 1.2.1.-, 1.2.1.3), encoded by BL1124. KEGG R05286.
- H2O + trans-3-Chloroallyl aldehyde <=> 2 H(+) + 3-chloroacrylate in the intracellular. R05237 (EC 1.2.1.3), encoded by BL1124. KEGG R05237.
- H2O + cis-3-Chloroallyl aldehyde <=> 2 H(+) + cis-3-Chloroacrylic acid in the intracellular. R05238 (EC 1.2.1.3), encoded by BL1124. KEGG R05238.

Genes: BL1090, BL1575, BL1124